# Cardiolipin Biosynthesis CL(14:1(9Z)/15:0/15:1(9Z)/26:1(9Z)) (PW010764)

Organism: Saccharomyces cerevisiae S288C
Source: YMDB

## Proteins
Probable 1-acyl-sn-glycerol-3-phosphate acyltransferase (SLC1, YDL052C, P33333); Glycerol-3-phosphate O-acyltransferase 1 (GPT1, YBL011W, P32784); Glycerol-3-phosphate O-acyltransferase 2 (GPT2, YKR067W, P36148); Lysophospholipid acyltransferase (ALE1, YOR175C, Q08548); CDP-diacylglycerol--glycerol-3-phosphate 3-phosphatidyltransferase (PGS1, YCL004W, P25578); Phosphatidate cytidylyltransferase (CDS1, YBR029C, P38221); Cardiolipin synthase (CRD1, YDL142C, Q07560); Lipase 5 (TGL5, YOR081C, Q12043); Lipase 4 (TGL4, YKR089C, P36165); Phosphatidylglycerophosphatase GEP4, mitochondrial (GEP4, YHR100C, P38812); Taz1p (N1NWI7); Cld1p (N1P9W4); Mitochondrial distribution and morphology protein 35 (MDM35, YKL053C-A, O60200); Mitochondrial distribution and morphology protein 10 (MDM10, YAL010C, P18409); Maintenance of mitochondrial morphology protein 1 (MMM1, YLL006W, P41800); Mitochondrial distribution and morphology protein 34 (MDM34, YGL219C, P53083); Phosphatidate cytidylyltransferase, mitochondrial (TAM41, YGR046W, P53230); Protein UPS1, mitochondrial (UPS1, YLR193C, Q05776); Lysophosphatidic acid:oleoyl-CoA acyltransferase 1 (LOA1, YPR139C, Q06508); Mitochondrial distribution and morphology protein 12 (MDM12, YOL009C, Q92328)

## Metabolites
Coenzyme A; Glycerol 3-phosphate; Pyrophosphate; LPA(16:0/0:0); Cytidine triphosphate; Palmityl-CoA; Dihydroxyacetone phosphate; Cytidine monophosphate; NADPH; NADP; hexadec-2-enoyl-CoA; palmitoyl-CoA; hydron; water; phosphate; PA(16:0/16:1(9Z)); CL(14:1(9Z)/15:0/15:1(9Z)/26:1(9Z)); 1-MLCL(0:0/14:1(9Z)/15:0/15:1(9Z)); 2-MLCL(14:1(9Z)/15:0/15:1(9Z)/0:0); CDP-DG(14:1(9Z)/15:0); CDP-DG(15:1(9Z)/26:1(9Z)); PA(14:1(9Z)/15:0); PGP(16:0/16:0); PG(16:0/16:0); Glycerone phosphate

## Reactions of these enzymes among the pathway's metabolites
1. PA(14:1(9Z)/15:0) + Hydrogen Ion + Cytidine triphosphate => Pyrophosphate + CDP-DG(14:1(9Z)/15:0); enzyme: Phosphatidate cytidylyltransferase (CDS1), Phosphatidate cytidylyltransferase, mitochondrial (TAM41)
2. CDP-DG(14:1(9Z)/15:0) + Glycerol 3-phosphate => PGP(16:0/16:0) + Hydrogen Ion + Cytidine monophosphate; enzyme: CDP-diacylglycerol--glycerol-3-phosphate 3-phosphatidyltransferase (PGS1)
3. PGP(16:0/16:0) + water => phosphate + PG(16:0/16:0); enzyme: Phosphatidylglycerophosphatase GEP4, mitochondrial (GEP4)
4. PG(16:0/16:0) + CDP-DG(15:1(9Z)/26:1(9Z)) => Cytidine monophosphate + Hydrogen Ion + CL(14:1(9Z)/15:0/15:1(9Z)/26:1(9Z)); enzyme: Cardiolipin synthase (CRD1)
5. CL(14:1(9Z)/15:0/15:1(9Z)/26:1(9Z)) => 1-MLCL(0:0/14:1(9Z)/15:0/15:1(9Z)); enzyme: Cld1p (N1P9W4)
6. 2-MLCL(14:1(9Z)/15:0/15:1(9Z)/0:0) => CL(14:1(9Z)/15:0/15:1(9Z)/26:1(9Z)); enzyme: Taz1p (N1NWI7)